Lysine/ Threonine Biosynthesis in Helicobacter pylori
Subsystem of all_models_refined (auz107/DS_Lab), a genome-scale metabolic model of Helicobacter pylori. It holds 4 reactions and 4 genes.

1. homoserine dehydrogenase (NADPH), EC 1.1.1.3
   L-Homoserine + NADP+ <-> L-Aspartate 4-semialdehyde + H+ + NADPH  (cytosol)
   Genes: HP0822

2. homoserine kinase, EC 2.7.1.39
   ATP + L-Homoserine -> ADP + H+ + O-Phospho-L-homoserine  (cytosol)
   Genes: HP1050

3. threonine synthase, EC 4.2.3.1
   H2O + O-Phospho-L-homoserine -> Phosphate + L-Threonine  (cytosol)
   Genes: HP0098

4. tetrahydrodipicolinate succinylase, EC 2.3.1.117
   H2O + Succinyl-CoA + 2,3,4,5-Tetrahydrodipicolinate -> CoA + N-Succinyl-2-L-amino-6-oxoheptanedioate  (cytosol)
   Genes: HP0626

Genes: HP0822, HP1050, HP0626, HP0098